# Phenylalanine, tyrosine and tryptophan biosynthesis - Synechococcus sp. RCC307
KEGG pathway syr00400
Organism: Synechococcus sp. RCC307 (Prokaryotes > Bacteria > Cyanobacteriota > Synechococcus)
The steps and any description are KEGG's general ones. This genome's genes are matched to them by orthology.
Class: Metabolism > Amino acid metabolism

## Shikimate pathway, phosphoenolpyruvate + erythrose-4P => chorismate (module M00022, partly present)
(1) Phosphoenolpyruvate + D-Erythrose 4-phosphate => 2-Dehydro-3-deoxy-D-arabino-heptonate 7-phosphate. Phosphoenolpyruvate + D-Erythrose 4-phosphate + H2O <=> 2-Dehydro-3-deoxy-D-arabino-heptonate 7-phosphate + Orthophosphate (R01826, EC 2.5.1.54). Catalysed by 3-deoxy-7-phosphoheptulonate synthase: aroF (SynRCC307_2507).
(2) 2-Dehydro-3-deoxy-D-arabino-heptonate 7-phosphate => 3-Dehydroquinate. 2-Dehydro-3-deoxy-D-arabino-heptonate 7-phosphate <=> 3-Dehydroquinate + Orthophosphate (R03083, EC 4.2.3.4). Catalysed by 3-dehydroquinate synthase: aroB (SynRCC307_1419).
(3) 3-Dehydroquinate <=> 3-Dehydroshikimate. 3-Dehydroquinate <=> 3-Dehydroshikimate + H2O (R03084, EC 4.2.1.10). Catalysed by 3-dehydroquinate dehydratase II: aroQ (SynRCC307_0456).
(4) 3-Dehydroshikimate <=> Shikimate. Reaction R02413. No gene is listed for this step.
(5) Shikimate => Shikimate 3-phosphate. ATP + Shikimate <=> ADP + Shikimate 3-phosphate (R02412, EC 2.7.1.71). Catalysed by shikimate kinase: aroK (SynRCC307_0291).
(6) Shikimate 3-phosphate <=> 5-O-(1-Carboxyvinyl)-3-phosphoshikimate. Phosphoenolpyruvate + Shikimate 3-phosphate <=> Orthophosphate + 5-O-(1-Carboxyvinyl)-3-phosphoshikimate (R03460, EC 2.5.1.19). Catalysed by 3-phosphoshikimate 1-carboxyvinyltransferase: aroA (SynRCC307_1150).
(7) 5-O-(1-Carboxyvinyl)-3-phosphoshikimate => Chorismate. 5-O-(1-Carboxyvinyl)-3-phosphoshikimate <=> Chorismate + Orthophosphate (R01714, EC 4.2.3.5). Catalysed by chorismate synthase: aroC (SynRCC307_2190).

## Tryptophan biosynthesis, chorismate => tryptophan (module M00023, partly present)
(1) Chorismate => Anthranilate. Chorismate + Ammonia <=> Anthranilate + Pyruvate + H2O (R00985, EC 4.1.3.27). Catalysed by anthranilate synthase component I: trpE (SynRCC307_2088). Alternatively: Chorismate + L-Glutamine <=> Anthranilate + Pyruvate + L-Glutamate (R00986, EC 4.1.3.27). Catalysed by anthranilate synthase component I: trpE.
(2) Anthranilate <=> N-(5-Phospho-D-ribosyl)anthranilate. N-(5-Phospho-D-ribosyl)anthranilate + Diphosphate <=> Anthranilate + 5-Phospho-alpha-D-ribose 1-diphosphate (R01073, EC 2.4.2.18). Catalysed by anthranilate phosphoribosyltransferase: trpD (SynRCC307_1332).
(3) N-(5-Phospho-D-ribosyl)anthranilate <=> 1-(2-Carboxyphenylamino)-1-deoxy-D-ribulose 5-phosphate (R03509, EC 5.3.1.24). Catalysed by phosphoribosylanthranilate isomerase: trpF (SynRCC307_1580).
(4) 1-(2-Carboxyphenylamino)-1-deoxy-D-ribulose 5-phosphate <=> Indoleglycerol phosphate. 1-(2-Carboxyphenylamino)-1-deoxy-D-ribulose 5-phosphate <=> Indoleglycerol phosphate + CO2 + H2O (R03508, EC 4.1.1.48). Catalysed by indole-3-glycerol phosphate synthase: trpC (SynRCC307_0616).
(5) Indoleglycerol phosphate <=> L-Tryptophan. L-Serine + Indoleglycerol phosphate <=> L-Tryptophan + D-Glyceraldehyde 3-phosphate + H2O (R02722, EC 4.2.1.20). Catalysed by tryptophan synthase alpha chain: trpA (SynRCC307_1600); tryptophan synthase beta chain: trpB (SynRCC307_2271).

## Phenylalanine biosynthesis, chorismate => phenylpyruvate => phenylalanine (module M00024, partly present)
(1) Chorismate <=> Prephenate (R01715, EC 5.4.99.5). Catalysed by chorismate mutase: aroH (SynRCC307_0643).
(2) Prephenate => Phenylpyruvate. Prephenate <=> Phenylpyruvate + H2O + CO2 (R01373, EC 4.2.1.51). Catalysed by prephenate dehydratase: pheA (SynRCC307_2174).
(3) Phenylpyruvate <=> L-Phenylalanine. L-Phenylalanine + 2-Oxoglutarate <=> Phenylpyruvate + L-Glutamate (R00694, EC 2.6.1.1, 2.6.1.9). Catalysed by aspartate aminotransferase: aspC (SynRCC307_1458); histidinol-phosphate aminotransferase: hisC (SynRCC307_2242).

## Further reactions
- 3-(4-Hydroxyphenyl)pyruvate <=> L-Tyrosine. L-Tyrosine + 2-Oxoglutarate <=> 3-(4-Hydroxyphenyl)pyruvate + L-Glutamate (R00734, EC 2.6.1.1, 2.6.1.9). Catalysed by aspartate aminotransferase: aspC; histidinol-phosphate aminotransferase: hisC.
- L-Arogenate => L-Tyrosine. L-Arogenate + NADP+ <=> L-Tyrosine + CO2 + NADPH + H+ (R00733, EC 1.3.1.78). Catalysed by arogenate dehydrogenase (NADP+): tyrA (SynRCC307_2107).
- L-Arogenate => L-Phenylalanine. L-Arogenate <=> L-Phenylalanine + H2O + CO2 (R00691, EC 4.2.1.51). Catalysed by prephenate dehydratase: pheA.
- Indoleglycerol phosphate <=> Indole. Indoleglycerol phosphate <=> Indole + D-Glyceraldehyde 3-phosphate (R02340, EC 4.2.1.20). Catalysed by tryptophan synthase alpha chain: trpA; tryptophan synthase beta chain: trpB.
- Indole => L-Tryptophan. L-Serine + Indole <=> L-Tryptophan + H2O (R00674, EC 4.2.1.20). Catalysed by tryptophan synthase alpha chain: trpA; tryptophan synthase beta chain: trpB.
